# Lysine degradation - Francisella tularensis subsp. holarctica 425
KEGG pathway ftz00310
Organism: Francisella tularensis subsp. holarctica 425 (Prokaryotes > Bacteria > other Gammaproteobacteria > Francisella)
Genes are placed on KEGG's reference pathway by orthology. The organism may not use every step.
Class: Metabolism > Amino acid metabolism

Reactions
[Dihydrolipoyllysine-residue succinyltransferase] S-glutaryldihydrolipoyllysine => Glutaryl-CoA. Glutaryl-CoA + Enzyme N6-(dihydrolipoyl)lysine <=> CoA + [Dihydrolipoyllysine-residue succinyltransferase] S-glutaryldihydrolipoyllysine (R02571, EC 2.3.1.61). Catalysed by 2-oxoglutarate dehydrogenase E2 component (dihydrolipoamide succinyltransferase): sucB (CH68_1936).
Enzyme N6-(dihydrolipoyl)lysine => Enzyme N6-(lipoyl)lysine. Enzyme N6-(dihydrolipoyl)lysine + NAD+ <=> Enzyme N6-(lipoyl)lysine + NADH + H+ (R07618, EC 1.8.1.4). Catalysed by dihydrolipoyl dehydrogenase: lpdA (CH68_331).
L-Lysine => Cadaverine. L-Lysine <=> Cadaverine + CO2 (R00462, EC 4.1.1.18). Catalysed by lysine decarboxylase: cadA (CH68_511).

Compounds on the reference map, across all species
Acetyl-CoA; 2-Oxoglutarate; Glycine; Succinate; L-Lysine; Thiamin diphosphate; Butanoyl-CoA; Acetoacetate; 2-Oxoadipate; Acetoacetyl-CoA; L-Pipecolate; 5-Aminopentanoate; N6-(L-1,3-Dicarboxypropyl)-L-lysine; (S)-2,3,4,5-Tetrahydropyridine-2-carboxylate; Carnitine; Glutarate; Glutaryl-CoA; D-Lysine; Crotonoyl-CoA; L-2-Aminoadipate; 5-Aminopentanamide; (R)-2-Hydroxyglutarate; (3S)-3,6-Diaminohexanoate; (S)-3-Hydroxybutanoyl-CoA; 4-Trimethylammoniobutanal; 4-Trimethylammoniobutanoate; (3S,5S)-3,5-Diaminohexanoate; Procollagen 5-hydroxy-L-lysine; (3S)-3-Hydroxy-N6,N6,N6-trimethyl-L-lysine; Cadaverine; Protein lysine; N6-Acetyl-L-lysine; 5-Acetamidopentanoate; (S)-2-Hydroxyglutarate; 6-Amino-2-oxohexanoate; 5-Oxopentanoate; 5-Phosphooxy-L-lysine; (S)-5-Amino-3-oxohexanoic acid; N6,N6,N6-Trimethyl-L-lysine; D-Lysopine; L-2-Aminoadipate 6-semialdehyde; Delta1-Piperideine-2-carboxylate; 5-(D-Galactosyloxy)-L-lysine-procollagen; (2R,5S)-2,5-Diaminohexanoate; L-3-Aminobutyryl-CoA; Protein N6-methyl-L-lysine; Protein N6,N6-dimethyl-L-lysine; Protein N6,N6,N6-trimethyl-L-lysine; 6-Acetamido-2-oxohexanoate; 2-Amino-5-oxohexanoate; [Dihydrolipoyllysine-residue succinyltransferase] S-glutaryldihydrolipoyllysine; 5-Aminopentanal; Enzyme N6-(lipoyl)lysine; Enzyme N6-(dihydrolipoyl)lysine; L-Hydroxylysine; 4-Carboxy-1-hydroxybutyryl-ThPP

Related pathways
Citrate cycle (TCA cycle); Lysine biosynthesis; Biotin metabolism
